One subsystem of prepared_model (Unsaif/metabolic_modelling_advancements), a genome-scale metabolic model of Pseudomonas putida KT2440: 286 reactions and 231 genes (part 1 of 2).
The model file names no subsystems; reactions are grouped by the subsystem or pathway that their identifiers have in BiGG, VMH, KEGG or MetaCyc, so a group may be only a fragment of its pathway.

1. 2 5 diketo D gluconate transport via proton symport  reversible  periplasm
   2,5-diketo-D-gluconate [periplasm] + H+ [periplasm] <-> 2,5-diketo-D-gluconate [cytosol] + H+ [cytosol]

2. 2-Acyl-sn-glycero-3-phosphoethanolamine (n-C16:0) transporter via facilitated diffusion (periplasm)
   2-Acyl-sn-glycero-3-phosphoethanolamine (n-C16:0) [periplasm] -> 2-Acyl-sn-glycero-3-phosphoethanolamine (n-C16:0) [cytosol]
   Genes: PP_1700

3. 2-Acyl-sn-glycero-3-phosphoethanolamine (n-C16:1) transporter via facilitated diffusion (periplasm)
   2-Acyl-sn-glycero-3-phosphoethanolamine (n-C16:1) [periplasm] -> 2-Acyl-sn-glycero-3-phosphoethanolamine (n-C16:1) [cytosol]
   Genes: PP_1700

4. 2-Acyl-sn-glycero-3-phosphoethanolamine (n-C18:0) transporter via facilitated diffusion (periplasm)
   2-Acyl-sn-glycero-3-phosphoethanolamine (n-C18:0) [periplasm] -> 2-Acyl-sn-glycero-3-phosphoethanolamine (n-C18:0) [cytosol]
   Genes: PP_1700

5. 2-Acyl-sn-glycero-3-phosphoethanolamine (n-C18:1) transporter via facilitated diffusion (periplasm)
   2-Acyl-sn-glycero-3-phosphoethanolamine (n-C18:1) [periplasm] -> 2-Acyl-sn-glycero-3-phosphoethanolamine (n-C18:1) [cytosol]
   Genes: PP_1700

6. 2-Acyl-sn-glycero-3-phosphoglycerol (n-C16:0) transporter via facilitated diffusion (periplasm)
   2-Acyl-sn-glycero-3-phosphoglycerol (n-C16:0) [periplasm] -> 2-Acyl-sn-glycero-3-phosphoglycerol (n-C16:0) [cytosol]
   Genes: PP_1700

7. 2-Acyl-sn-glycero-3-phosphoglycerol (n-C16:1) transporter via facilitated diffusion (periplasm)
   2-Acyl-sn-glycero-3-phosphoglycerol (n-C16:1) [periplasm] -> 2-Acyl-sn-glycero-3-phosphoglycerol (n-C16:1) [cytosol]
   Genes: PP_1700

8. 2-Acyl-sn-glycero-3-phosphoglycerol (n-C18:0) transporter via facilitated diffusion (periplasm)
   2-Acyl-sn-glycero-3-phosphoglycerol (n-C18:0) [periplasm] -> 2-Acyl-sn-glycero-3-phosphoglycerol (n-C18:0) [cytosol]
   Genes: PP_1700

9. 2-Acyl-sn-glycero-3-phosphoglycerol (n-C18:1) transporter via facilitated diffusion (periplasm)
   2-Acyl-sn-glycero-3-phosphoglycerol (n-C18:1) [periplasm] -> 2-Acyl-sn-glycero-3-phosphoglycerol (n-C18:1) [cytosol]
   Genes: PP_1700

10. 2 ketogluconate transporter
   2-Dehydro-D-gluconate [periplasm] + H+ [periplasm] -> 2-Dehydro-D-gluconate [cytosol] + H+ [cytosol]
   Genes: kguT

11. DHCINM transport via diffusion   periplasm
   3,4-Dihydroxy-trans-cinnamate [periplasm] <-> 3,4-Dihydroxy-trans-cinnamate [cytosol]

12. 3 4 Dihydroxy L phenylalanine transport
   3,4-Dihydroxy-L-phenylalanine [periplasm] + H+ [periplasm] -> 3,4-Dihydroxy-L-phenylalanine [cytosol] + H+ [cytosol]

13. Citrate transport via sodium symport  periplasm
   Cis-Aconitate [periplasm] + Sodium [periplasm] -> Cis-Aconitate [cytosol] + Sodium [cytosol]
   Genes: PP_1416 and PP_1417 and PP_1418

14. O-Acetyl-L-serine export via facilitated transport
   O-Acetyl-L-serine [cytosol] -> O-Acetyl-L-serine [periplasm]
   Genes: eamA

15. Allantoin transport in via proton symport (periplasm)
   Allantoin [periplasm] + H+ [periplasm] <-> Allantoin [cytosol] + H+ [cytosol]
   Genes: PP_4309

16. Ampicilin transport  periplasm
   Ampicillin [periplasm] -> Ampicillin [cytosol]

17. Aerobactin transport via ABC system (periplasm)
   Aerobactin [periplasm] + ATP [cytosol] + H2O [cytosol] -> ADP [cytosol] + Aerobactin [cytosol] + H+ [cytosol] + Phosphate [cytosol]
   Genes: (PP_2417 and PP_2416 and PP_2418) or ((PP_2593 or fatD) and PP_2592 and fatB)

18. L-arabinose transport via proton antiport (periplasm)
   L-Arabinose [cytosol] + H+ [periplasm] -> L-Arabinose [periplasm] + H+ [cytosol]
   Genes: sotB

19. L-arginine transport via ABC system (periplasm), EC 3.6.3.21
   L-Arginine [periplasm] + ATP [cytosol] + H2O [cytosol] -> ADP [cytosol] + L-Arginine [cytosol] + H+ [cytosol] + Phosphate [cytosol]
   Genes: (hisP and hisM and hisQ and argT) or (yhdW and yhdY and yhdZ and yhdX)

20. Arginine/ornithine antiporter (periplasm)
   L-Arginine [periplasm] + Ornithine [cytosol] <-> L-Arginine [cytosol] + Ornithine [periplasm]
   Genes: arcD-I or arcD-II

21. Ornithine transport via ABC system (periplasm), EC 3.6.3.21
   ATP [cytosol] + H2O [cytosol] + Ornithine [periplasm] -> ADP [cytosol] + H+ [cytosol] + Ornithine [cytosol] + Phosphate [cytosol]
   Genes: (hisP and hisM and hisQ and argT) or (PP_0280 and PP_0281 and artJ and aotP)

22. L lysine transport in via proton symport  periplasm
   L-Arginine [periplasm] + H+ [periplasm] -> L-Arginine [cytosol] + H+ [cytosol]
   Genes: rocE

23. Arsenate reversible transport via symport (periplasm)
   Arsenate [periplasm] + H+ [periplasm] -> Arsenate [cytosol] + H+ [cytosol]
   Genes: pitB or PP_4103

24. Benzoate transport in via proton symport (periplasm)
   Benzoate [periplasm] + H+ [periplasm] <-> Benzoate [cytosol] + H+ [cytosol]
   Genes: benK

25. Benzoate transport in via proton symport  2H
   Benzoate [periplasm] + 2 H+ [periplasm] -> Benzoate [cytosol] + 2 H+ [cytosol]
   Genes: dctA-I

26. Catechol transport via diffusion   periplasm
   Catechol [periplasm] <-> Catechol [cytosol]

27. Cobinamide transport via ABC system (uptake, periplasm), EC 3.6.3.33
   ATP [cytosol] + Cobinamide [periplasm] + H2O [cytosol] -> ADP [cytosol] + Cobinamide [cytosol] + H+ [cytosol] + Phosphate [cytosol]
   Genes: (PP_0524 and hmuV and PP_4688) or (PP_0524 and PP_2417 and PP_2416)

28. Cob(1)alamin transport via ABC system (periplasm), EC 3.6.3.33
   ATP [cytosol] + Cob(I)alamin [periplasm] + H2O [cytosol] -> ADP [cytosol] + Cob(I)alamin [cytosol] + H+ [cytosol] + Phosphate [cytosol]
   Genes: (PP_0524 and hmuV and PP_4688) or (PP_0524 and PP_2417 and PP_2416)

29. Cadmium (Cd+2) transport out via proton antiport (periplasm)
   Cadmium [cytosol] + H+ [periplasm] + Potassium [periplasm] -> Cadmium [periplasm] + H+ [cytosol] + Potassium [cytosol]
   Genes: PP_0026

30. L-Cysteinylglycine (Cys-Gly) transport via ABC system (periplasm)
   ATP [cytosol] + Cys Gly [periplasm] + H2O [cytosol] -> ADP [cytosol] + Cys Gly [cytosol] + H+ [cytosol] + Phosphate [cytosol]
   Genes: (dppA-I or dppA-II or dppA-III) and dppB and dppC and dppD and dppF

31. Choline transport via ABC system (periplasm)
   ATP [cytosol] + Choline [periplasm] + H2O [cytosol] -> ADP [cytosol] + Choline [cytosol] + H+ [cytosol] + Phosphate [cytosol]
   Genes: (yehX and (yehW or PP_0871) and PP_0870) or (cbcV and cbcW and cbcX)

32. Creatine transport via proton symport  reversible  periplasm
   Creatine cytosol [periplasm] + H+ [periplasm] <-> Creatine cytosol [cytosol] + H+ [cytosol]
   Genes: PP_3666

33. L-carnitine transport via ABC system (periplasm)
   ATP [cytosol] + L-Carnitine [periplasm] + H2O [cytosol] -> ADP [cytosol] + L-Carnitine [cytosol] + H+ [cytosol] + Phosphate [cytosol]
   Genes: (yehX and (yehW or PP_0871) and PP_0870) or (caiX and cbcV and cbcW)

34. Chromite transport   periplasm to  cytoplasm
   Chromite [periplasm] -> Chromite [cytosol]

35. Cretinine transport via proton symport  reversible  periplasm
   Creatinine [periplasm] + H+ [periplasm] <-> Creatinine [cytosol] + H+ [cytosol]

36. Cytosine transport in via proton symport (periplasm)
   Cytosine [periplasm] + H+ [periplasm] -> Cytosine [cytosol] + H+ [cytosol]
   Genes: codB

37. Copper transport out via permease (no H+)
   Cu+ [periplasm] -> Cu+ [cytosol]

38. Cyanate transport via proton symport  periplasm
   Hydrogen cyanide [periplasm] + H+ [periplasm] -> Hydrogen cyanide [cytosol] + H+ [cytosol]
   Genes: PP_3751 or PP_0970

39. D-cysteine uptake via ABC system (periplasm)
   ATP [cytosol] + D-Cysteine [periplasm] + H2O [cytosol] -> ADP [cytosol] + D-Cysteine [cytosol] + H+ [cytosol] + Phosphate [cytosol]

40. Ethanolamine transport in via proton symport
   Ethanolamine [periplasm] + H+ [periplasm] -> Ethanolamine [cytosol] + H+ [cytosol]
   Genes: PP_0544

41. Ethanesulfonate transport via ABC system (periplasm)
   ATP [cytosol] + Ethanesulfonate [periplasm] + H2O [cytosol] -> ADP [cytosol] + Ethanesulfonate [cytosol] + H+ [cytosol] + Phosphate [cytosol]
   Genes: (tauA and tauB-II and tauC) or (ssuA and ssuB and ssuC)

42. Ethanol reversible transport via diffusion (periplasm)
   Ethanol [periplasm] <-> Ethanol [cytosol]
   Genes: PP_s0001

43. Fatty-acid--CoA ligase (pentanoate / valerate transport via vectoral Co-A coupling)
   ATP [cytosol] + CoA [cytosol] + H+ [periplasm] + Pentanoate [periplasm] -> AMP [cytosol] + H+ [cytosol] + Diphosphate [cytosol] + Pentanoyl-CoA [cytosol]
   Genes: PP_2213 or fadD-I or fadD-II

44. Formaldehyde transport via diffusion (periplasm)
   Formaldehyde [periplasm] <-> Formaldehyde [cytosol]

45. Ferribactin  ABC system  cytoplasm to periplasm
   ATP [cytosol] + Ferribactin Pputida KT2440 specific [cytosol] + H2O [cytosol] -> ADP [cytosol] + Ferribactin Pputida KT2440 specific [periplasm] + H+ [cytosol] + Phosphate [cytosol]
   Genes: pvdE

46. Enterochelin transport (secretion)
   Enterochelin [cytosol] + H+ [periplasm] -> Enterochelin [periplasm] + H+ [cytosol]

47. Ferulate transport via diffusion   periplasm
   Ferulate [periplasm] <-> Ferulate [cytosol]

48. Formate transport via proton symport (uptake only, periplasm)
   Formate [periplasm] + H+ [periplasm] -> Formate [cytosol] + H+ [cytosol]
   Genes: yfdC

49. D-fructose transport via PEP:Pyr PTS (periplasm)
   D-Fructose [periplasm] + Phosphoenolpyruvate [cytosol] -> D-Fructose 1-phosphate [cytosol] + Pyruvate [cytosol]
   Genes: fruA and fruB

50. Pyruvate reversible transport via proton symport (periplasm)
   H+ [periplasm] + Pyruvate [periplasm] <-> H+ [cytosol] + Pyruvate [cytosol]

51. Fumarate transport via proton symport (2 H) (periplasm)
   Fumarate [periplasm] + 2 H+ [periplasm] -> Fumarate [cytosol] + 2 H+ [cytosol]
   Genes: dctA-I

52. Sn-glycerol-3-phosphoethanolamine transport via ABC system (periplasm)
   ATP [cytosol] + Sn-Glycero-3-phosphoethanolamine [periplasm] + H2O [cytosol] -> ADP [cytosol] + Sn-Glycero-3-phosphoethanolamine [cytosol] + H+ [cytosol] + Phosphate [cytosol]

53. Sn-glycerol-3-phosphoglycerol transport via ABC system (periplasm)
   ATP [cytosol] + Glycerophosphoglycerol [periplasm] + H2O [cytosol] -> ADP [cytosol] + Glycerophosphoglycerol [cytosol] + H+ [cytosol] + Phosphate [cytosol]

54. D-galactarte transport via proton symport, reversible (periplasm)
   D-Galactarate [periplasm] + H+ [periplasm] <-> D-Galactarate [cytosol] + H+ [cytosol]
   Genes: gudP or PP_4758 or PP_1710

55. D-galacturonate transport via proton symport, reversible (periplasm)
   D-Galacturonate [periplasm] + H+ [periplasm] <-> D-Galacturonate [cytosol] + H+ [cytosol]
   Genes: PP_1167 and dctP and PP_1168

56. GAproton symport transport
   Gallic acid [periplasm] + H+ [periplasm] <-> Gallic acid [cytosol] + H+ [cytosol]
   Genes: PP_2519

57. Glycaldehyde transport via ABC system  periplasm
   ATP [cytosol] + Glycolaldehyde [periplasm] + H2O [cytosol] -> ADP [cytosol] + Glycolaldehyde [cytosol] + H+ [cytosol] + Phosphate [cytosol]
   Genes: PP_2673 and PP_2676

58. D-gluconate transport via proton symport, reversible (periplasm)
   D-Gluconate [periplasm] + H+ [periplasm] <-> D-Gluconate [cytosol] + H+ [cytosol]
   Genes: gntT or PP_0652

59. D-glucarate transport via proton symport, reversible (periplasm)
   D-Glucarate [periplasm] + H+ [periplasm] <-> D-Glucarate [cytosol] + H+ [cytosol]
   Genes: gudP or PP_4758 or PP_1710

60. D-glucuronate transport via proton symport, reversible (periplasm)
   D-Glucuronate [periplasm] + H+ [periplasm] <-> D-Glucuronate [cytosol] + H+ [cytosol]
   Genes: PP_1167 and dctP and PP_1168

61. D-glucose transport via ABC system (periplasm), EC 3.6.3.17
   ATP [cytosol] + D-Glucose [periplasm] + H2O [cytosol] -> ADP [cytosol] + D-Glucose [cytosol] + H+ [cytosol] + Phosphate [cytosol]
   Genes: gtsA and gtsB and gtsC and gtsD

62. Glutarate reversible transport via symport  periplasm
   Glutarate [periplasm] + H+ [periplasm] <-> Glutarate [cytosol] + H+ [cytosol]
   Genes: kgtP

63. L-glutamate transport via ABC system (periplasm), EC 3.6.3.21
   ATP [cytosol] + L-Glutamate [periplasm] + H2O [cytosol] -> ADP [cytosol] + L-Glutamate [cytosol] + H+ [cytosol] + Phosphate [cytosol]
   Genes: (yhdW and yhdY and yhdZ and yhdX) or (gltI and gltJ and gltL and gltK)

64. L-glutamate transport via proton symport, reversible (periplasm)
   L-Glutamate [periplasm] + H+ [periplasm] -> L-Glutamate [cytosol] + H+ [cytosol]
   Genes: gltP

65. Na+/glutamate symport (periplasm)
   L-Glutamate [periplasm] + Sodium [periplasm] -> L-Glutamate [cytosol] + Sodium [cytosol]
   Genes: gltS

66. Glyceraldehyde facilitated diffusion (periplasm)
   D-Glyceraldehyde [periplasm] <-> D-Glyceraldehyde [cytosol]
   Genes: glpF

67. Glycine betaine transport via ABC system (periplasm)
   ATP [cytosol] + Glycine betaine [periplasm] + H2O [cytosol] -> ADP [cytosol] + Glycine betaine [cytosol] + H+ [cytosol] + Phosphate [cytosol]
   Genes: (yehX and (yehW or PP_0871) and PP_0870) or (cbcV and cbcW and cbcX) or (betX and cbcV and cbcW)

68. Glycine betaine transport via proton symport (periplasm)
   Glycine betaine [periplasm] + H+ [periplasm] -> Glycine betaine [cytosol] + H+ [cytosol]
   Genes: proP

69. Betaine transport  sodium symport
   Glycine betaine [periplasm] + Sodium [periplasm] -> Glycine betaine [cytosol] + Sodium [cytosol]
   Genes: betT-II or betT-I or betT-III or PP_5374

70. D-glycerate transport via proton symport, reversible (periplasm)
   (R)-Glycerate [periplasm] + H+ [periplasm] <-> (R)-Glycerate [cytosol] + H+ [cytosol]
   Genes: gudP

71. Glycolate transport via proton symport, reversible (periplasm)
   Glycolate [periplasm] + H+ [periplasm] <-> Glycolate [cytosol] + H+ [cytosol]
   Genes: lldP

72. Glycolate transport via sodium symport (periplasm)
   Glycolate [periplasm] + Sodium [periplasm] -> Glycolate [cytosol] + Sodium [cytosol]
   Genes: actP-I

73. Glycerol transport via channel (periplasm)
   Glycerol [cytosol] <-> Glycerol [periplasm]
   Genes: glpF

74. Glycine transport in via proton symport (periplasm)
   Glycine [periplasm] + H+ [periplasm] -> Glycine [cytosol] + H+ [cytosol]
   Genes: cycA

75. Glycine transport in via sodium symport (periplasm)
   Glycine [periplasm] + Sodium [periplasm] -> Glycine [cytosol] + Sodium [cytosol]
   Genes: PP_0496

76. Glutathione export via ABC system (cytoplasm to periplasm)
   ATP [cytosol] + Reduced glutathione [cytosol] + H2O [cytosol] -> ADP [cytosol] + Reduced glutathione [periplasm] + H+ [cytosol] + Phosphate [cytosol]

77. Guanine transport in via proton symport (periplasm)
   Guanine [periplasm] + H+ [periplasm] -> Guanine [cytosol] + H+ [cytosol]
   Genes: uacT or PP_4284

78. H2O transport via diffusion (periplasm)
   H2O [periplasm] <-> H2O [cytosol]
   Genes: aqpZ or PP_s0001

79. H2s transport (periplasm)
   Hydrogen sulfide [cytosol] -> Hydrogen sulfide [periplasm]

80. S 3 Hydroxyacetylthio acid transport diffusion C40   periplasm
   3 Hydroxy 4 acetylthiobutanoic acid [periplasm] <-> 3 Hydroxy 4 acetylthiobutanoic acid [cytosol]

81. Mercury  Hg2  transport via diffusion  periplasm to cytoplasm
   Mercury charged 2 [periplasm] -> Mercury charged 2 [cytosol]

82. Homogentisate transport in via proton symport  periplam
   H+ [periplasm] + Homogentisate [periplasm] -> H+ [cytosol] + Homogentisate [cytosol]

83. L-histidine transport via ABC system (periplasm), EC 3.6.3.21
   ATP [cytosol] + H2O [cytosol] + L-Histidine [periplasm] -> ADP [cytosol] + H+ [cytosol] + L-Histidine [cytosol] + Phosphate [cytosol]
   Genes: yhdW and yhdY and yhdZ and yhdX

84. L-histidine reversible transport via proton symport (periplasm)
   H+ [periplasm] + L-Histidine [periplasm] <-> H+ [cytosol] + L-Histidine [cytosol]
   Genes: aroP-I or yhhS

85. Hypoxanthine transport in via proton symport (periplasm)
   H+ [periplasm] + Hypoxanthine [periplasm] -> H+ [cytosol] + Hypoxanthine [cytosol]
   Genes: PP_4284

86. Citrate transport via sodium symport  periplasm
   Isocitrate [periplasm] + Sodium [periplasm] -> Isocitrate [cytosol] + Sodium [cytosol]
   Genes: PP_1416 and PP_1417 and PP_1418

87. Isocitrate transport in via proton symport
   H+ [periplasm] + Isocitrate [periplasm] <-> H+ [cytosol] + Isocitrate [cytosol]
   Genes: yraO or citN or PP_2703

88. L-isoleucine transport via ABC system (periplasm)
   ATP [cytosol] + H2O [cytosol] + L-Isoleucine [periplasm] -> ADP [cytosol] + H+ [cytosol] + L-Isoleucine [cytosol] + Phosphate [cytosol]
   Genes: (livF-I and livG and livM and livH and livK) or (livF-II and braF and braD and PP_4867 and braE) or (yhdW and yhdY and yhdZ and yhdX)

89. L-isoleucine reversible transport via proton symport (periplasm)
   H+ [periplasm] + L-Isoleucine [periplasm] <-> H+ [cytosol] + L-Isoleucine [cytosol]
   Genes: brnQ

90. Indole transport diffusion   irreversible
   Indole [periplasm] -> Indole [cytosol]

91. Isethionate transport via ABC system (periplasm)
   ATP [cytosol] + H2O [cytosol] + Isethionic acid [periplasm] -> ADP [cytosol] + H+ [cytosol] + Isethionic acid [cytosol] + Phosphate [cytosol]
   Genes: (ssuA and ssuB and ssuC) or (tauA and tauB-II and tauC)

92. Lactose transport via proton aniport (periplasm)
   H+ [periplasm] + Lactose [cytosol] -> H+ [cytosol] + Lactose [periplasm]
   Genes: sotB

93. L-leucine transport via ABC system (periplasm)
   ATP [cytosol] + H2O [cytosol] + L-Leucine [periplasm] -> ADP [cytosol] + H+ [cytosol] + L-Leucine [cytosol] + Phosphate [cytosol]
   Genes: (livF-I and livG and livM and livH and livK) or (yhdW and yhdY and yhdZ and yhdX) or (livF-II and braF and braD and PP_4867 and braE)

94. L-leucine reversible transport via proton symport (periplasm)
   H+ [periplasm] + L-Leucine [periplasm] <-> H+ [cytosol] + L-Leucine [cytosol]
   Genes: brnQ

95. L-lysine transport via ABC system (periplasm), EC 3.6.3.21
   ATP [cytosol] + H2O [cytosol] + L-Lysine [periplasm] -> ADP [cytosol] + H+ [cytosol] + L-Lysine [cytosol] + Phosphate [cytosol]
   Genes: (hisP and hisM and hisQ and argT) or (PP_0280 and PP_0281 and artJ and aotP) or (PP_3593 and PP_3594 and PP_3595 and PP_3597)

96. L-lactate reversible transport via proton symport (periplasm)
   H+ [periplasm] + L-Lactate [periplasm] <-> H+ [cytosol] + L-Lactate [cytosol]
   Genes: lldP

97. D-Malate transport via proton symport (2 H) (periplasm)
   2 H+ [periplasm] + D-Malate [periplasm] -> 2 H+ [cytosol] + D-Malate [cytosol]

98. Malate transport via proton symport (2 H) (periplasm)
   2 H+ [periplasm] + L-Malate [periplasm] -> 2 H+ [cytosol] + L-Malate [cytosol]
   Genes: dctA-I or dctA-II or dctA-III

99. Cytosine transport in via proton symport  periplasm
   5-Methylcytosine [periplasm] + H+ [periplasm] -> 5-Methylcytosine [cytosol] + H+ [cytosol]
   Genes: codB

100. Melibiose transport in via antiport (periplasm)
   H+ [periplasm] + Melibiose [cytosol] -> H+ [cytosol] + Melibiose [periplasm]
   Genes: sotB

101. Methanol reversible transport via diffusion (periplasm)
   Methanol [periplasm] <-> Methanol [cytosol]
   Genes: PP_s0001

102. D-methionine transport via ABC system (periplasm)
   ATP [cytosol] + H2O [cytosol] + D-Methionine [periplasm] -> ADP [cytosol] + H+ [cytosol] + D-Methionine [cytosol] + Phosphate [cytosol]
   Genes: (metI and metN and metQ) or (metP and metNB and PP_0221)

103. L-methionine transport via ABC system (periplasm)
   ATP [cytosol] + H2O [cytosol] + L-Methionine [periplasm] -> ADP [cytosol] + H+ [cytosol] + L-Methionine [cytosol] + Phosphate [cytosol]
   Genes: (yhdW and yhdY and yhdZ and yhdX) or (metI and metN and metQ) or (metP and metNB and PP_0221)

104. S-methylmethionine permease (periplasm)
   H+ [periplasm] + S-Methyl-L-methionine [periplasm] -> H+ [cytosol] + S-Methyl-L-methionine [cytosol]
   Genes: mmuP

105. Methanesulfonate transport via ABC system (periplasm)
   ATP [cytosol] + H2O [cytosol] + Methanesulfonate [periplasm] -> ADP [cytosol] + H+ [cytosol] + Methanesulfonate [cytosol] + Phosphate [cytosol]
   Genes: (tauA and tauB-II and tauC) or (ssuA and ssuB and ssuC)

106. Passive diffusion
   M-Xylene [periplasm] <-> M-Xylene [cytosol]

107. Nicotinic acid transport via proton symport  periplasm
   H+ [periplasm] + Nicotinate [periplasm] <-> H+ [cytosol] + Nicotinate [cytosol]
   Genes: nicT

108. Sodium transport out via proton antiport (cytoplasm to periplasm)
   H+ [periplasm] + Sodium [cytosol] <-> H+ [cytosol] + Sodium [periplasm]
   Genes: PP_1587 or nhaP

109. Sodium transport out via proton antiport (cytoplasm to periplasm)
   H+ [periplasm] + Sodium [cytosol] -> H+ [cytosol] + Sodium [periplasm]
   Genes: mrpAB and mrpC and mrpD and mrpE and mrpF and mrpG

110. Ammonia transport out via proton antiport
   H+ [periplasm] + Ammonium [cytosol] -> H+ [cytosol] + Ammonium [periplasm]
   Genes: cvrA

111. Nickel transport out via antiport (periplasm)
   H+ [periplasm] + Potassium [periplasm] + Nickel [cytosol] -> H+ [cytosol] + Potassium [cytosol] + Nickel [periplasm]
   Genes: PP_0026

112. Nitrate transport in via proton symport (periplasm)
   H+ [periplasm] + Nitrate [periplasm] -> H+ [cytosol] + Nitrate [cytosol]
   Genes: nasA

113. Nitrate transport via ABC system (periplasm), EC 3.6.3.26
   ATP [cytosol] + H2O [cytosol] + Nitrate [periplasm] -> ADP [cytosol] + H+ [cytosol] + Nitrate [cytosol] + Phosphate [cytosol]
   Genes: (PP_0207 and tauB-I and PP_0208) or (PP_3636 and PP_3637 and PP_3635)

114. Oxaloacetate transport via proton symport 2 H  periplasm
   2 H+ [periplasm] + Oxaloacetate [periplasm] -> 2 H+ [cytosol] + Oxaloacetate [cytosol]
   Genes: dctA-I

115. Orotate transport via proton symport (2 H) (periplasm)
   2 H+ [periplasm] + Orotate [periplasm] -> 2 H+ [cytosol] + Orotate [cytosol]
   Genes: dctA-II or dctA-III

116. OxalateH antiporter  periplasm
   H+ [cytosol] + Oxalate [periplasm] <-> H+ [periplasm] + Oxalate [cytosol]

117. Methyltoluene passive diffusion
   O methyltoluene [periplasm] -> O methyltoluene [cytosol]

118. Phosphatidate transport via ABC system (n-C12:0, periplasm)
   ATP [cytosol] + H2O [cytosol] + 1,2-didodecanoyl-sn-glycerol 3-phosphate [cytosol] -> ADP [cytosol] + H+ [cytosol] + 1,2-didodecanoyl-sn-glycerol 3-phosphate [periplasm] + Phosphate [cytosol]
   Genes: msbA

119. Phosphatidate transport via ABC system (n-C16:0, periplasm)
   ATP [cytosol] + H2O [cytosol] + 1,2-dihexadecanoyl-sn-glycerol 3-phosphate [cytosol] -> ADP [cytosol] + H+ [cytosol] + 1,2-dihexadecanoyl-sn-glycerol 3-phosphate [periplasm] + Phosphate [cytosol]
   Genes: msbA

120. Phosphatidate transport via ABC system (n-C16:1, periplasm)
   ATP [cytosol] + H2O [cytosol] + 1,2-dihexadec-9-enoyl-sn-glycerol 3-phosphate [cytosol] -> ADP [cytosol] + H+ [cytosol] + 1,2-dihexadec-9-enoyl-sn-glycerol 3-phosphate [periplasm] + Phosphate [cytosol]
   Genes: msbA

121. Phosphatidate transport via ABC system (n-C18:0, periplasm)
   ATP [cytosol] + H2O [cytosol] + 1,2-dioctadecanoyl-sn-glycerol 3-phosphate [cytosol] -> ADP [cytosol] + H+ [cytosol] + 1,2-dioctadecanoyl-sn-glycerol 3-phosphate [periplasm] + Phosphate [cytosol]
   Genes: msbA

122. Phosphatidate transport via ABC system (n-C18:1, periplasm)
   ATP [cytosol] + H2O [cytosol] + 1,2-dioctadec-11-enoyl-sn-glycerol 3-phosphate [cytosol] -> ADP [cytosol] + H+ [cytosol] + 1,2-dioctadec-11-enoyl-sn-glycerol 3-phosphate [periplasm] + Phosphate [cytosol]
   Genes: msbA

123. Phenylacetic acid transport via sodium symport MSF
   Sodium [periplasm] + Phenylacetic acid [periplasm] <-> Sodium [cytosol] + Phenylacetic acid [cytosol]
   Genes: actP-III

124. Na+/Propionate symporter (periplasm)
   Sodium [periplasm] + Propionate (n-C3:0) [periplasm] -> Sodium [cytosol] + Propionate (n-C3:0) [cytosol]

125. Lead transport diffusion
   Pb2 [periplasm] -> Pb2 [cytosol]

126. Phosphatidylethanolamine transport via ABC system (n-C12:0, periplasm)
   ATP [cytosol] + H2O [cytosol] + Phosphatidylethanolamine (didodecanoyl, n-C12:0) [cytosol] -> ADP [cytosol] + H+ [cytosol] + Phosphatidylethanolamine (didodecanoyl, n-C12:0) [periplasm] + Phosphate [cytosol]
   Genes: msbA

127. Phosphatidylethanolamine transport via ABC system (n-C14:0, periplasm)
   ATP [cytosol] + H2O [cytosol] + Phosphatidylethanolamine (ditetradecanoyl, n-C14:0) [cytosol] -> ADP [cytosol] + H+ [cytosol] + Phosphatidylethanolamine (ditetradecanoyl, n-C14:0) [periplasm] + Phosphate [cytosol]
   Genes: msbA

128. Phosphatidylethanolamine transport via ABC system (n-C14:1, periplasm)
   ATP [cytosol] + H2O [cytosol] + Phosphatidylethanolamine (ditetradec-7-enoyl, n-C14:1) [cytosol] -> ADP [cytosol] + H+ [cytosol] + Phosphatidylethanolamine (ditetradec-7-enoyl, n-C14:1) [periplasm] + Phosphate [cytosol]
   Genes: msbA

129. Phosphatidylethanolamine transport via ABC system (n-C16:0, periplasm)
   ATP [cytosol] + H2O [cytosol] + Phosphatidylethanolamine (dihexadecanoyl, n-C16:0) [cytosol] -> ADP [cytosol] + H+ [cytosol] + Phosphatidylethanolamine (dihexadecanoyl, n-C16:0) [periplasm] + Phosphate [cytosol]
   Genes: msbA

130. Phosphatidylethanolamine transport via ABC system (n-C16:1, periplasm)
   ATP [cytosol] + H2O [cytosol] + Phosphatidylethanolamine (dihexadec-9enoyl, n-C16:1) [cytosol] -> ADP [cytosol] + H+ [cytosol] + Phosphatidylethanolamine (dihexadec-9enoyl, n-C16:1) [periplasm] + Phosphate [cytosol]
   Genes: msbA

131. Phosphatidylethanolamine transport via ABC system (n-C18:0, periplasm)
   ATP [cytosol] + H2O [cytosol] + Phosphatidylethanolamine (dioctadecanoyl, n-C18:0) [cytosol] -> ADP [cytosol] + H+ [cytosol] + Phosphatidylethanolamine (dioctadecanoyl, n-C18:0) [periplasm] + Phosphate [cytosol]
   Genes: msbA

132. Phosphatidylethanolamine transport via ABC system (n-C18:1, periplasm)
   ATP [cytosol] + H2O [cytosol] + Phosphatidylethanolamine (dioctadec-11-enoyl, n-C18:1) [cytosol] -> ADP [cytosol] + H+ [cytosol] + Phosphatidylethanolamine (dioctadec-11-enoyl, n-C18:1) [periplasm] + Phosphate [cytosol]
   Genes: msbA

133. Phosphatidylglycerol transport via ABC system (n-C12:0, periplasm)
   ATP [cytosol] + H2O [cytosol] + Phosphatidylglycerol (didodecanoyl, n-C12:0) [cytosol] -> ADP [cytosol] + H+ [cytosol] + Phosphatidylglycerol (didodecanoyl, n-C12:0) [periplasm] + Phosphate [cytosol]
   Genes: msbA

134. Phosphatidylglycerol transport via ABC system (n-C14:0, periplasm)
   ATP [cytosol] + H2O [cytosol] + Phosphatidylglycerol (ditetradecanoyl, n-C14:0) [cytosol] -> ADP [cytosol] + H+ [cytosol] + Phosphatidylglycerol (ditetradecanoyl, n-C14:0) [periplasm] + Phosphate [cytosol]
   Genes: msbA

135. Phosphatidylglycerol transport via ABC system (n-C14:1, periplasm)
   ATP [cytosol] + H2O [cytosol] + Phosphatidylglycerol (ditetradec-7-enoyl, n-C14:1) [cytosol] -> ADP [cytosol] + H+ [cytosol] + Phosphatidylglycerol (ditetradec-7-enoyl, n-C14:1) [periplasm] + Phosphate [cytosol]
   Genes: msbA

136. Phosphatidylglycerol transport via ABC system (n-C16:0, periplasm)
   ATP [cytosol] + H2O [cytosol] + Phosphatidylglycerol (dihexadecanoyl, n-C16:0) [cytosol] -> ADP [cytosol] + H+ [cytosol] + Phosphatidylglycerol (dihexadecanoyl, n-C16:0) [periplasm] + Phosphate [cytosol]
   Genes: msbA

Subsystem: Transport, Inner Membrane